SRR9222049.asm1 (Gibbons-Lab/2021_microbiome_course_data): Phenylalanine, tyrosine and tryptophan biosynthesis
Organism: an organism or community that the file does not name
3 reactions and 4 genes.
The model file names no subsystems; reactions are grouped by the subsystem or pathway that their identifiers have in BiGG, VMH, KEGG or MetaCyc, so a group may be only a fragment of its pathway.

1. Anthranilate synthase 2 (ANS2), EC 4.1.3.27
   Chorismate + Ammonium → Anthranilate + H2O + H+ + Pyruvate  (cytosol)
   Genes: k141_12_41 or (k141_12_40 and k141_12_41)

2. L-Arogenate hydro-lyase (AROH), EC 4.2.1.51, 4.2.1.91
   L-Arogenate → CO2 + H2O + L-Phenylalanine  (cytosol)
   Genes: k141_23_19

3. O2XOADOX
   2 Oxoadipate + CoA + 5 H+ + NAD+ ⇌ CO2 + Glutaryl-CoA + NADH  (cytosol)
   Genes: k141_49_106

Genes: k141_12_41, k141_12_40, k141_23_19, k141_49_106